One subsystem of Result_Y_pestis_iPC815 (ankueken/SCC), a genome-scale metabolic model of an organism or community that the file does not name: 11 reactions and 8 genes.

reaction | equation | compartment | EC | gene rule | PMID
L-asparaginase | L-Asparagine + H2O => L-Aspartate + Ammonium | periplasm | 3.5.1.1, 3.5.1.38, 3.5.5.4 | YPO2161 | -
alanine racemase | L-Alanine => D-Alanine | cytosol | 5.1.1.1 | YPO0321 | -
alanine racemase | D-Alanine => L-Alanine | cytosol | 5.1.1.1 | YPO0321 | -
Valine-pyruvate aminotransferase | 3-Methyl-2-oxobutanoate + L-Alanine => L-Valine + pyruvate | cytosol | - | YPO4082 | -
Valine-pyruvate aminotransferase | L-Valine + pyruvate => 3-Methyl-2-oxobutanoate + L-Alanine | cytosol | - | YPO4082 | -
D-Amino acid dehydrogenase | D-Alanine + FAD + H2O => FADH2 + Ammonium + pyruvate | cytosol | 1.4.99.1 | YPO2147 | -
L-aspartase | L-Aspartate => Ammonium + Fumarate | cytosol | 4.3.1.1 | YPO0348 | -
asparagine synthetase | L-Aspartate + Ammonium + ATP => L-Asparagine + Diphosphate + AMP + H+ | cytosol | 6.3.1.1, 6.3.5.4 | YPO0003 | -
asparagine synthase (glutamine-hydrolysing) | L-Aspartate + ATP + L-Glutamine + H2O => L-Asparagine + Diphosphate + AMP + L-Glutamate + H+ | cytosol | 6.3.5.4 | YPO2623 | -
aspartate transaminase | Oxaloacetate + L-Glutamate => L-Aspartate + 2-Oxoglutarate | cytosol | 2.6.1.1 | YPO1410 | -
aspartate transaminase | L-Aspartate + 2-Oxoglutarate => Oxaloacetate + L-Glutamate | cytosol | 2.6.1.1 | YPO1410 | -

Genes: YPO0321, YPO0348, YPO0003, YPO2623, YPO4082, YPO1410, YPO2161, YPO2147

Subsystem: Alanine and Aspartate Metabolism